One subsystem of Model Exported from COBRA Toolbox (emilpaulitz/PCM), a genome-scale metabolic model of Arabidopsis thaliana: 18 reactions and 11 genes.

reaction | equation | compartment | EC | gene rule | PMID
1-(5-phospho-D-ribosyl)-ATP:diphosphate phospho-alpha-D-ribosyl-transferase | Diphosphate, Pyrophosphate + 1-(5-Phospho-D-ribosyl)-ATP + 4.60453 prot_Q8GSJ1 → Adenosine 5-triphosphate + 6 H+, proton + 5-Phosphoribosyl 1-pyrophosphate | chloroplast | 2.4.2.17 | ATP-PRT2 | -
1-(5-phospho-D-ribosyl)-ATP:diphosphate phospho-alpha-D-ribosyl-transferase (reversible) | Adenosine 5-triphosphate + 6 H+, proton + 5-Phosphoribosyl 1-pyrophosphate + 4.60453 prot_Q8GSJ1 → Diphosphate, Pyrophosphate + 1-(5-Phospho-D-ribosyl)-ATP | chloroplast | 2.4.2.17 | ATP-PRT2 | -
1-(5-phospho-D-ribosyl)-ATP:diphosphate phospho-alpha-D-ribosyl-transferase | Diphosphate, Pyrophosphate + 1-(5-Phospho-D-ribosyl)-ATP + 4.58395 prot_Q9S762 → Adenosine 5-triphosphate + 6 H+, proton + 5-Phosphoribosyl 1-pyrophosphate | chloroplast | 2.4.2.17 | ATP-PRT1 | -
1-(5-phospho-D-ribosyl)-ATP:diphosphate phospho-alpha-D-ribosyl-transferase (reversible) | Adenosine 5-triphosphate + 6 H+, proton + 5-Phosphoribosyl 1-pyrophosphate + 4.58395 prot_Q9S762 → Diphosphate, Pyrophosphate + 1-(5-Phospho-D-ribosyl)-ATP | chloroplast | 2.4.2.17 | ATP-PRT1 | -
Phosphoribosyl-ATP pyrophosphohydrolase | H2O, water + 1-(5-Phospho-D-ribosyl)-ATP + 0.0167343 prot_O82768 → Diphosphate, Pyrophosphate + 3 H+, proton + Phosphoribosyl-AMP | chloroplast | 3.6.1.31 | AT-IE | -
L-histidinol:NAD+ oxidoreductase (reversible) | Nicotinamide adenine dinucleotide - reduced + H+, proton + L-histidinal + 1.49664 prot_Q9C5U8 → L-histidinol + Nicotinamide adenine dinucleotide | chloroplast | 1.1.1.23 | HDH | -
L-histidinol:NAD+ oxidoreductase | L-histidinol + Nicotinamide adenine dinucleotide + 0.399389 prot_Q9C5U8 → Nicotinamide adenine dinucleotide - reduced + H+, proton + L-histidinal | chloroplast | 1.1.1.23 | HDH | -
5-Amino-2-oxopentanoate:2-oxoglutarate aminotransferase | alpha-Ketoglutarate, 2-Oxoglutarate + H+, proton + L-Histidinol phosphate + 0.0304088 prot_P0DI07 → Glutamate + 3-(Imidazol-4-yl)-2-oxopropyl phosphate | chloroplast | 2.6.1.9 | HISN6B | -
5-Amino-2-oxopentanoate:2-oxoglutarate aminotransferase (reversible) | Glutamate + 3-(Imidazol-4-yl)-2-oxopropyl phosphate + 0.00417876 prot_P0DI07 → alpha-Ketoglutarate, 2-Oxoglutarate + H+, proton + L-Histidinol phosphate | chloroplast | 2.6.1.9 | HISN6B | -
5-Amino-2-oxopentanoate:2-oxoglutarate aminotransferase | alpha-Ketoglutarate, 2-Oxoglutarate + H+, proton + L-Histidinol phosphate + 0.0304088 prot_B9DHD3 → Glutamate + 3-(Imidazol-4-yl)-2-oxopropyl phosphate | chloroplast | 2.6.1.9 | HPA1 | -
5-Amino-2-oxopentanoate:2-oxoglutarate aminotransferase (reversible) | Glutamate + 3-(Imidazol-4-yl)-2-oxopropyl phosphate + 0.00417876 prot_B9DHD3 → alpha-Ketoglutarate, 2-Oxoglutarate + H+, proton + L-Histidinol phosphate | chloroplast | 2.6.1.9 | HPA1 | -
L-histidinol-phosphate phosphohydrolase | H2O, water + L-Histidinol phosphate + 0.00496301 prot_Q6NPM8 → Orthophosphate + 2 H+, proton + L-histidinol | chloroplast | 3.1.3.15 | IMPL2 | -
L-histidinal:NAD+ oxidoreductase | H2O, water + L-histidinal + Nicotinamide adenine dinucleotide + 1.49664 prot_Q9C5U8 → Nicotinamide adenine dinucleotide - reduced + H+, proton + L-Histidine | chloroplast | 1.1.1.23 | HDH | -
1-(5-phospho-D-ribosyl)-AMP 1,6-hydrolase | H2O, water + Phosphoribosyl-AMP + 0.888552 prot_O82768 → 5-(5-Phospho-D-ribosylaminoformimino)-1-(5-phosphoribosyl)-imidazole-4-carboxamide | chloroplast | 3.5.4.19 | AT-IE | -
N-(5'-phospho-D-ribosylformimino)-5-amino-1- (5''-phospho-D-ribosyl)-4-imidazolecarboxamide ketol-isomerase; | 5-(5-Phospho-D-ribosylaminoformimino)-1-(5-phosphoribosyl)-imidazole-4-carboxamide + 0.289627 prot_O82782 → N-(5'-Phospho-D-1'-ribulosylformimino)-5-amino-1-(5''-phospho-D-ribosyl)-4-imidazolecarboxamide | chloroplast | 5.3.1.16 | APG10 | -
5-[(5-phospho-1-deoxy-D-ribulos-1-ylamino)methylideneamino]-1-(5-phospho-beta-D-ribosyl)imidazole-4-carboxamide D-erythro-1-(imidazol-4-yl)glycerol 3-phosphate-lyase (L-glutamine-hydrolysing; 5-amino-1-(5-phospho-beta-D-ribosyl)imidazole-4-carboxamide-forming) | Glutamine + N-(5'-Phospho-D-1'-ribulosylformimino)-5-amino-1-(5''-phospho-D-ribosyl)-4-imidazolecarboxamide + 2.18115 prot_Q9SZ30 → Glutamate + 3 H+, proton + D-erythro-1-(Imidazol-4-yl)glycerol 3-phosphate + 5-amino-1-(5-phospho-D-ribosyl)imidazole-4-carboxamide | chloroplast | 4.3.2.10 | AT-HF | -
D-erythro-1-(Imidazol-4-yl)glycerol 3-phosphate hydro-lyase | D-erythro-1-(Imidazol-4-yl)glycerol 3-phosphate + 0.00811806 prot_P34047 → H2O, water + 3-(Imidazol-4-yl)-2-oxopropyl phosphate | chloroplast | 4.2.1.19 | IGPD | -
D-erythro-1-(Imidazol-4-yl)glycerol 3-phosphate hydro-lyase | D-erythro-1-(Imidazol-4-yl)glycerol 3-phosphate + 0.00817333 prot_O23346 → H2O, water + 3-(Imidazol-4-yl)-2-oxopropyl phosphate | chloroplast | 4.2.1.19 | HISN5B | -

Subsystem: MetaCyc:L-histidine biosynthesis